Exchange/demand reaction in Escherichia coli STEC O31
Subsystem of AGORA2 Escherichia coli STEC O31, a genome-scale metabolic model of Escherichia coli STEC O31, version 2.01. It holds 579 reactions and 103 genes.

reaction | equation | compartment | EC | gene rule | PMID
Demand for ATP, Cytosolic | ATP + H2O => ADP + H+ + phosphate | cytosol | - | - | -
DNA replication | => DNA replication | cytosol | - | BE44_RS21670 and BE44_RS17950 and BE44_RS04145 and BE44_RS04725 and unknown genes and (BE44_RS23515 or BE44_RS02790) and BE44_RS20705 and unknown gene and BE44_RS08245 and BE44_RS11390 and BE44_RS17205 and BE44_RS04710 and unknown genes and BE44_RS23145 and BE44_RS04715 and BE44_RS08280 and BE44_RS03530 and BE44_RS12180 and BE44_RS08075 and unknown genes | -
Protein biosynthesis | => Protein biosynthesis | cytosol | - | BE44_RS06915 and BE44_RS13980 and BE44_RS06630 and BE44_RS07470 and BE44_RS0124275 and BE44_RS13700 and (BE44_RS03525 or BE44_RS22505) and BE44_RS06900 and (BE44_RS09195 or BE44_RS02460) and unknown gene and BE44_RS21410 and BE44_RS06990 and BE44_RS14725 and BE44_RS10195 and BE44_RS14720 and unknown gene and BE44_RS06920 and BE44_RS05350 and BE44_RS07030 and BE44_RS02095 and BE44_RS06905 and BE44_RS06950 and BE44_RS07275 and BE44_RS06980 and BE44_RS14735 and BE44_RS06830 and BE44_RS06940 and BE44_RS02100 and BE44_RS23125 and BE44_RS14740 and BE44_RS19005 and unknown gene and BE44_RS12705 and BE44_RS03255 and BE44_RS06925 and BE44_RS20695 and unknown gene and BE44_RS07465 and BE44_RS06930 and BE44_RS0126120 and BE44_RS06870 and BE44_RS23220 and BE44_RS10910 and BE44_RS06895 and BE44_RS02090 and BE44_RS05730 and BE44_RS0125475 and BE44_RS01630 and BE44_RS06875 and BE44_RS05735 and BE44_RS06960 and BE44_RS00655 and BE44_RS03260 and BE44_RS08080 and BE44_RS07570 and BE44_RS10460 and BE44_RS06835 and BE44_RS06955 and BE44_RS04705 and BE44_RS05345 and BE44_RS07000 and BE44_RS06910 and BE44_RS11455 and BE44_RS15125 and BE44_RS06880 and BE44_RS06890 and BE44_RS14730 and BE44_RS06985 and BE44_RS07280 and BE44_RS03265 and BE44_RS06885 and BE44_RS10475 and (BE44_RS22510 or BE44_RS06975) and BE44_RS06965 and BE44_RS06935 and BE44_RS06945 and BE44_RS19190 | -
RNA transcription | => RNA transcription | cytosol | - | BE44_RS04700 and BE44_RS10470 and unknown gene and BE44_RS11745 and unknown gene and BE44_RS07550 and BE44_RS10645 and BE44_RS03250 and unknown gene and BE44_RS06995 and BE44_RS08070 and BE44_RS08125 and BE44_RS03245 | -
Boundary reactions, cytosol, leaves the system: 4-Hydroxy-benzyl alcohol; 5-deoxyribose; 5-Methylthio-D-ribose; S-Adenosyl-4-methylthio-2-oxobutanoate; glycolaldehyde; Hydroquinone; Sodium; Biotin; 5-Deoxyadenosine; glycine betaine; KDO(2)-lipid IV(A) with laurate; [ThiS protein].
Boundary reactions, cytosol, both ways: 4,5-dihydroxy-2,3-pentanedione; Produced biomass; Peptidoglycan polymer (n-1 subunits); 5,6-Dimethylbenzimidazole; Sulfur; Thiocarboxy-[ThiS protein].
Boundary reactions, extracellular space, both ways: 1,5-Diaminopentane; 1-hydroxy S-ibuprofen; 1-hydroxy S-ibuprofen-glucuronide; 1-OH-midazolam-glucuronide; 1-OH-midazolam; 2-Dehydro-3-deoxy-D-gluconate; 2-Demethylmenaquinone 8; 2-hydroxy-atorvastatin-acid / ortho-hydroxy-atorvastatin acid; 2-hydroxy-atorvastatin-acyl-glucuronide; 2-hydroxy-atorvastatin-lactone / ortho-hydroxy-atorvastatin lactone; 2-hydroxy-atorvastatin-lactone-glucuronide; 2-hydroxy-S-ibuprofen; 2-hydroxy S-ibuprofen-glucuronide; 2-Oxobutanoate; 2-Hydroxycarbamazepine; 2-Hydroxy Carbamazepine Glucuronide; 2-Hydroxymetronidazole; 2-Hydroxymetronidazole Glucuronide; (3,4-dihydroxyphenyl)acetate; L-dopa; 3-hydroxy S-ibuprofen; 3-hydroxy S-ibuprofen-glucuronide; 3-Hydroxyphenylacetate; 3-methoxy-acetaminophen; 3-Hydroxycarbamazepine; 3-Hydroxy Carbamazepine Glucuronide; 3-Hydroxydesloratadine; 3-Hydroxydesloratadine Glucuronide; 3-Hydroxy N-Desethylamiodarone (3-Hydroxy_MDEA) (M8); 3-Hydroxy N-Desethylamiodarone Glucuronide (3-Hydroxy_MDEA_Glc) (M15); 3-Hydroxymorphinan; 3-Hydroxymorphinan O-Glucuronide; 4-Aminobutanoate; 4-Aminobenzoate; 4-Dehydroxytempol; 4-Dehydroxytempol 1-O-Glucuronide; 4-OH-midazolam-glucuronide; 4-Hydroxydiclofenac; 4-Hydroxydiclofenac Glucuronide; 4-Hydroxybenzyl Ketoprofen; 4-Hydroxybenzyl Ketoprofen Glucuronide; 4-Hydroxy Levamisole (M1); 4-Hydroxy Levamisole Glucuronide; 4-Hydroxymethamphetamine; 4-Hydroxymethamphetamine Glucuronide; 4-Hydroxypropanolol; 4-Hydroxypropranolol Glucuronide; 4-Hydroxytriazolam; 4-Hydroxy Triazolam Glucuronide; 4-Hydroxyvoriconazole; 4-Hydroxyvoriconazole Glucuronide; 4-OH-midazolam; 5-Aminosalicylic Acid (Mesalamine); 5-Fluorouracil; 5-Methyltetrahydrofolate; 5-Hydroxy-Sulfapyridine; 5-Hydroxy-Sulfapyridine-O-Glucuronide; 5-hydroxy-fluvastatin; 5-hydroxy-fluvastatin-glucuronide; 6-beta-OH-gliclazide; 6-beta-OH-gliclazide-glucuronide; 6-hydroxy-fluvastatin; 6-hydroxy-fluvastatin-glucuronide; 7-Aminoclonazepam; 7-beta-OH-gliclazide; 7-beta-OH-gliclazide-glucuronide; 7-Dehydrochenodeoxycholate; 3alpha,12alpha-Dihydroxy-7-oxo-5beta-cholanate; 7-hydroxy-Efavirenz; 7-hydroxy-Efavirenz Glucuronide; 8,14-Dihydroxyefavirenz; 8,14-Dihydroxyefavirenz Glucuronide; 8-hydroxy-Efavirenz; 8-hydroxy-Efavirenz Glucuronide; chenodeoxycholate; L-cysteate(1-); N-Hydroxylated Phenacetin; N-Hydroxylated Phenacetin Glucuronide; R-6-Hydroxywarfarin; R-6-Hydroxywarfarin Glucuronate; R-7-Hydroxywarfarin; R-7-Hydroxy Warfarin Glucuronate; R-8-Hydroxywarfarin; R-8-Hydroxywarfarin Glucuronate; S-4-Hydroxywarfarin; S-4-Hydroxywarfarin Glucuronate; S-6-Hydroxywarfarin; S-6-Hydroxywarfarin Glucuronate; Acetate; N-Acetyl-5-Aminosalicylic Acid; Acetyl 4-Aminobenzoylglycine; Acetyl 4-Aminobenzoylglycine Glucuronide; Acetoacetate; Acetaldehyde; N-acetyl-D-glucosamine; N-Acetylisoniazid; acetaminophen/ paracetamol; Acetaminophen Glucuronide; Acetaminophen glucuronide; Adenosine; Adenosylcobalamin; 2-Oxoglutarate; D-alanine; L-alanine; L-alanyl-L-aspartate; L-alanyl-L-glutamine; L-alanyl-L-glutamate; L-alanylglycine; L-alanyl-L-histidine; L-alanyl-L-leucine; L-alanyl-L-threonine; Allantoin; 4-Hydroxyalprazolam; 4-Hydroxyalprazolam Glucuronide; Alpha-Hydroxyalprazolam; Alpha-Hydroxyalprazolam Glucuronide; Desmethylalfentanil (AM14); Desmethylalfentanil Glucuronide (AM14 Glucuronide); AM1c (cyclosporine); AM1c-glucuronide (cyclosporine); N-(4-Hydroxyphenyl)Propanamide (AM5); N-(4-Hydroxyphenyl)Propanamide Glucuronide (AM5 Glucuronide); Desmethylnoralfentanil (AM6); Desmethylnoralfentanil Glucuronide (AM6 Glucuronide); Amiodarone; Carboxylamiodarone (M12); Carboxylamiodarone Glucuronide (M19); Amiodarone Glucuronide (M16); 4-Aminobenzoylglycine; 4-Aminobenzoylglycine Glucuronide; Oxidation Product Of M3 M6; Amantadine M6 Glucuronide; 7-Amino Nitrozepam; L-arabinose; Arbutin; L-arginine; L-asparagine; arsenite; arsenate; L-aspartate; atorvastatin-acid; atorvastatin-acyl-glucuronide / G2; atorvastatin-ether-glucuronide -G1; atorvastatin-lactone; atorvastatin-lactone-ether-glucuronide / G3; (Bis-(P-Hydroxyphenyl)-Pyridyl-2-Methane; Bis-(P-Hydroxy-Phenyl)-Pyridyl-2-Methane Glucuronide; BILR 355; BILR M10; BILR M12.
Boundary reactions, extracellular space, both ways: BILR M14; BILR M15; BILR M16; BILR M7; Bosentan; Bosentan Glucuronide; Biotin; Butyrate; butanesulfonate; benzoate; Benzoic Acid Glucuronide; Benzamide; calcium(2+); S-carboxy ibuprofen; S-carboxy ibuprofen glucuronide; Cob(I)alamin; Cob(II)alamin; Carbamazepine; Carbamazepine Glucuronide; Cadmium; CD6168; CD6168 Glucuronide; cellobiose; L-cysteinylglycine; Chloramphenicol; Chloramphenicol 3-Glucuronide; Choline; Cholate; Citrate; Chloride; Celecoxib; Carboxycelecoxib; Carboxycelecoxib Glucuronide; Celecoxib Glucuronide; Clopidogrel Carboxylic Acid; Clopidogrel Acyl-Beta-D-Glucuronide; Carbon dioxide; Co2+; L-Carnitine; cerivastatin-M1; cerivastatin-M23; cytosine; crotonobetaine; Cu2+; cerivastatin-M1-glucuronide; cerivastatin-M23-glucuronide; Cyanate; Cytidine; Clonazepam; Deaminated Amiodarone (M5); Deaminated Amiodarone Glucuronide (M14); 2-deoxyadenosine; Diclofenac; Diclofenac Acyl Glucuronide; Deoxycytidine; Di-N-Desethylamiodarone (DDEA); Di-N-Desethylamiodarone Glucuronide Conjugate (DDEA_Glc); Desmethylastemizole; Desmethylastemozole Glucuronide; Gemcitabine; 2,2-Difluorodeoxyuridine; Deoxyguanosine; 5,6-Dihydro-5-fluorouracil; 2,3-dihydroxicinnamic acid; 3-(2,3-Dihydroxyphenyl)propanoate; Digoxin; Digoxin 16-Glucuronide; Deoxyinosine; Deleobuvir; Deleobuvir Glucuronide; Dimethylamine; Dimethyl sulfide; Dimethyl sulfoxide; 5-O-Desmethyl Donepezil; 6-O-Desmethyldonepezil; Donepezil Metabolite M11; Donepezil Metabolite M12; Donepezil Metabolite M13; Donepezil Metabolite M14; Donepezil Metabolite M9; Etravarine Dihydroxylated (M4, M5, M6); Etravarine Dihydroxylated Glucuronide; Dihydroxyvoriconazole; Dihydroxyvoriconazole Glucuronide; Dopamine; 2-deoxy-D-ribose; Deoxyuridine; Dextrorphan; Dextrorphan O-Glucuronide; Efavirenz; Efavirenz Glucuronide; Eltrombopag; Eltrombopag Glucuronide (M2); Eltrombopag M3 (Glucuronide Conjugate); Eltrombopag M4 (Glucuronide Conjugate); Estradiol c; 17beta-estradiol 3-glucosiduronic acid; Estriol c; 16-Glucuronide-estriol; Estrone cytosol; estrone 3-glucosiduronic acid; Ethanolamine; ethanesulfonate; Ethanol; Ezetimibe; Ezetimibe Glucuronide; formaldehyde; 5-Fluorocytosine; Fe2+; Fe3+; Ferrichrome; Folate; Formate; D-Fructose; D-Fructuronate; L-Fucose 1-phosphate; Fumarate; fluvastatin; fluvstatin-glucuronide; des-isopropyl-dihydro-fluvastatin-tetranor; des-isopropyl-dihydro-fluvastatin-tetranor-glucuronide; D-Glucose 6-phosphate; D-Galactose; D-Galactarate; D-Galactonate; galactitol; D-Galacturonate; D-Glucosamine; gamma-butyrobetaine; glucuronide-conjugate of 3-methoxy-acetaminophen; D-glucose; D-gluconate; D-glucarate(2-); D-glucuronate; L-glutamine; Galantamine; Galantamine Glucuronide; L-glutamate; Glycine; Glycyl-L-asparagine; Glycyl-L-aspartate; glycine betaine; Glycerol; Glycerol 3-phosphate; glycolate; Gly-Cys; Glycyl-L-glutamine; Glycyl-L-glutamate; Glycylleucine; Glycyl-L-methionine.
Boundary reactions, extracellular space, both ways: Glycylphenylalanine; Glycylproline; Glycyl-L-tyrosine; Gemfibrozil; Gemfibrozil 1-O-Beta-Glucuronide; Gemfibrozil M1 (4-Ring Hydroxylated Metabolite); Gemfibrozil M2 (Benzyl Alcohol Metabolite); Gemfibrozil M3 (Benzoic Acid Metabolite); M3 Glucuronide; M2 Glucuronide; M1 Glucuronide; Guanosine; glucuronide-thiomethyl-acetaminophen conjugate; proton; Hydrogen; Water; Hexadecanoate (n-C16:0); hexanesulfonate; Hg2+; L-histidine; Hesperetin; Hesperetin 3,7-Diglucuronide; Hesperetin 3-O-Glucuronide (Aglycone Of Hesperidin); Hesperetin 3-O-Sulfate; Hesperetin 3-O-Glucuronide 7-Sulfate; Hesperetin 7-O-Glucuronide (Aglycone Of Hesperidin); Hesperetin 7-O-Sulfate; Hesperetin 7-O-Glucuronide 3-Sulfate; Hypoxanthine; ibuprofen-S; ibuprofen acyl glucuronide; L-Idonate; L-isoleucine; Indomethacin; Indomethacin Glucuronide; indole-3-acetate; Indole; Inosine; Indinavir; Indanyl Glucuronide M1; Isethionic acid; Isoniazid; Isosorbide 5-Mononitrate; Isosorbide 5-Mononitrate 2-Beta-D-Glucuronide; potassium; Ketoprofen (2-(3-Benzoylphenyl)Propionic Acid); Ketoprofen Glucuronide; D-lactate; L-lactate; Lactulose; Lactose; L-leucine; Losartan-E3174/ losartan-M6; Losartan; Losartan-N1-glucuronide; Losartan-M4 (glucuronide derivative); Losartan-N2-glucuronide / Losartan-M7; L-lysine; L-malate; Maltose; Maltohexaose; maltotriose; D-Mannose; D-Mannose 6-phosphate; mannotriose (beta-1,4); Midazolam; Midazolam Glucuronide; Midazolam-Glucuronide; Melibiose; methanol; D-Methionine; L-methionine; L-methionyl-L-alanine; L-methionine-R-sulfoxide; L-Methionine Sulfoxide; magnesium; Misonidazole; Misonidazole Glucuronide; Mn2+; D-Mannitol; 3-(n-Morpholino)Propanesulfonic Acid; Menaquinone 7; Menaquinone 8; Morphine; Morphine 3-Glucuronide; Morphine 6-Glucuronide; methanesulfonate; Metronidazole; Metronidazole Beta-D-Glucuronide; Sodium; Nicotinate; Nicotinamide; Nitrosochloramphenicol; Ammonium; NMN; Nitrite; Nitrate; Nisoldipine (M5); Nisoldipine (M5) Glucuronide; Norverapamil; Norverapamil Glucuronide; Nitrazepam, Benzalin, Neozepam; O2; octadecanoate (n-C18:0); O-Desmethylepigalantamine; O-Desmethylepigalantamine Glucuronide; O-Desmethylgalantamine; O-Desmethylgalantamine Glucuronide; Etravarine Monohydroxylated (M1, M2, M3); Etravarine Monohydroxylated Glucuronide (M7); P-Hydroxyphenobarbital; Phenobarbital O-Glucuronide; Ornithine; phenylacetate; Lead; p-Cresol; L-phenylalanine; Protoheme; p-hydroxyphenylpropionic acid; 3-(3-Hydroxyphenyl)Propionate Glucuronide; Phenacetin Glucuronide; hydrogenphosphate; Pimelate; (R)-Pantothenate; Propionate; Diphosphate; Phenylpropanoate; L-proline; Probenecid; Probenecid Acyl Beta-D-Glucuronide; Prontosil; Prontosil Glucuronide; Propranolol; Propranolol Glucuronide; Paroxetine Mi; Paroxetine Mii; Paroxetine Mii Glucuronide; Paroxetine Mi Glucuronide; Putrescine; pitavastatin; pitavastatin-glucuronide; pravastatin; pravastatin glucuronide; Pyridoxamine; Pyridoxal; Pyridoxine; Ubiquinone-8; R406; Lactam N-Glucuronide Of R406; R529.
Boundary reactions, extracellular space, both ways: Glucuronide R529; R788 (Fostamatinib); Regorafenib; regorafenib-N-ß-glucuronide; Repaglinide; Repaglinide Acyl-Beta-D-Glucuronide; D-ribose; Riboflavin; L-Rhamnose; SKF 104557 (N-Despropyl Ropinirole); SKF 104557 Carbamyl Glucuronide; SKF 96990; SKF 96990 Glucuronide; Hydroxy Ropinirole; SKF 89124 Glucuronide; rosuvastatin; rosuvastatin-glucuronide; Salicin; Sb-611855 (Intermediate Of M3); Sb_Y (Intermediate Of M4); D-glucitol; SCH 488128; SCH 57871; SCH 57871 Glucuronide; selenate; selenite; D-serine; L-serine; Nw 1689 (N-Dealkylated Safinamide); Nw 1689 Acyl Glucuronide; Sulfathiazole; Sulfathiazole Glucuronide; Siroheme; simvastatin-acyl-glucuronide; 2-Sulfamoylacetylphenol; 2-Sulfamoylacetylphenol Glucuronide; simvastatin dihydroxy acid form; SN-38; SN38 glucuronide; sulfate; Spermidine; Sulfinpyrazone; Sulfinpyrazone Glucuronide; Sulfinpyrazone Sulfone; Sulfinpyrazone Sulfone Glucuronide; Sitagliptin; Sitagliptin M3 (Ether Glucuronide Conjugate Of A Hydroxylated Derivative); Sitagliptin M4 (N-Carbomyl Glucuronide Conjugate); Succinate; Sucrose; sulfoacetate; D-Tagaturonate; N-(2-Methyl-3-Chlorophenyl)-Anthranilic Acid; Taurine; Troglitazone; Troglitazone Glucuronide; 5,6,7,8-Tetrahydrofolate; Thiamin; L-threonine; thiomethyl-sulphoxide-conjugate-acetaminophen; Thymidine; Tolfenamic Acid; Tolfenamic Acid 1A; Tolfenamic Acid 1B; Tolfenamic Acid 1X; Tolfenamic Acid 2; Tolfenamic Acid 2A; Tolfenamic Acid 3; Tolfenamic Acid 4; N-(2-Hydroxymethyl-3-Chlorophenyl)-Anthranilic Acid; N-(2-Hydroxymethyl-3-Chloro-4-Hydroxyphenyl)-Anthranilic Acid; N-(2-Formyl-3-Chlorophenyl) Anthranilic Acid; N-(2-Methyl-3- Chloro-4-Hydroxyphenyl)-Anthranilic Acid; Tolfenamic Acid M4A; N-(2-Methyl-3-Chloro-5-Hydroxyphenyl)-Anthranilic Acid; Tolfenamic Acid M5A; Tolfenamic Acid M5B; N-(2-Carboxy-3-Chlorophenyl)-Anthranilic Acid; N-(2-Methyl-3-Chloro-4-Metoxyphenyl)-Anthranilic Acid; Telmisartan; Telmisartan Glucuronide; trimethylamine; thiomethyl-conjugate-acetaminophen; Trimethylamine N-oxide; Tolcapone; Tolcapone N-Acetyl Amino Metabolite; Tolcapone N-Acetyl Amino Glucuronide; Tolcapone Amine Derivative; Tolcapone Amine Glucuronide; Tolcapone 3-Beta-D-Glucuronide; Tempol 1-O-Glucuronide And 4-O-Glucoside; Tempol 4-O-Glucoside; Tempol 4-O-Glucuronide; Tempol Hydroxylamine; Trehalose; L-tryptophan; thiomethyl-sulphoxide-acetaminophen-glucuronide; thiosulfate(2-); tetradecanoate (n-C14:0); L-tyrosine; uracil; Uridine; L-valine; Xanthine; xanthosine; aldehydo-D-xylose; Zinc.

Genes: BE44_RS21670, BE44_RS17950, BE44_RS04145, BE44_RS04725, BE44_RS23515, BE44_RS02790, BE44_RS20705, BE44_RS08245, BE44_RS11390, BE44_RS17205, BE44_RS04710, BE44_RS23145, BE44_RS04715, BE44_RS08280, BE44_RS03530, BE44_RS12180, BE44_RS08075, BE44_RS06915, BE44_RS13980, BE44_RS06630, BE44_RS07470, BE44_RS0124275, BE44_RS13700, BE44_RS03525, BE44_RS22505, BE44_RS06900, BE44_RS09195, BE44_RS02460, BE44_RS21410, BE44_RS06990, BE44_RS14725, BE44_RS10195, BE44_RS14720, BE44_RS06920, BE44_RS05350, BE44_RS07030, BE44_RS02095, BE44_RS06905, BE44_RS06950, BE44_RS07275, BE44_RS06980, BE44_RS14735, BE44_RS06830, BE44_RS06940, BE44_RS02100, BE44_RS23125, BE44_RS14740, BE44_RS19005, BE44_RS12705, BE44_RS03255, BE44_RS06925, BE44_RS20695, BE44_RS07465, BE44_RS06930, BE44_RS0126120, BE44_RS06870, BE44_RS23220, BE44_RS10910, BE44_RS06895, BE44_RS02090, BE44_RS05730, BE44_RS0125475, BE44_RS01630, BE44_RS06875, BE44_RS05735, BE44_RS06960, BE44_RS00655, BE44_RS03260, BE44_RS08080, BE44_RS07570, BE44_RS10460, BE44_RS06835, BE44_RS06955, BE44_RS04705, BE44_RS05345, BE44_RS07000, BE44_RS06910, BE44_RS11455, BE44_RS15125, BE44_RS06880, BE44_RS06890, BE44_RS14730, BE44_RS06985, BE44_RS07280, BE44_RS03265, BE44_RS06885, BE44_RS10475, BE44_RS22510, BE44_RS06975, BE44_RS06965, BE44_RS06935, BE44_RS06945, BE44_RS19190, BE44_RS04700, BE44_RS10470, BE44_RS11745, BE44_RS07550, BE44_RS10645, BE44_RS03250, BE44_RS06995, BE44_RS08070, BE44_RS08125, BE44_RS03245